Exchange/demand reaction in Helicobacter pylori Hp P 2b
Subsystem of AGORA2 Helicobacter pylori Hp P 2b, a genome-scale metabolic model of Helicobacter pylori Hp P 2b, version 2.01. It holds 123 reactions and 106 genes.
Reactions are grouped by the subsystem they have in other AGORA2 strains.

reaction | equation | compartment | EC | gene rule | PMID
DM_atp_c_: Demand for ATP, Cytosolic | ATP + H2O -> ADP + H+ + phosphate | cytoplasm | - | - | -
dreplication: DNA replication | -> DNA replication | cytoplasm | - | unknown gene and (AYS08_RS03740 or WP_001151017.1) and unknown gene and AYS08_RS02750 and unknown genes and (AYS08_RS00450 or WP_000601561.1) and AYS08_RS05725 and AYS08_RS03315 and (WP_001181967.1 or AYS08_RS02755) and unknown gene and AYS08_RS07840 and unknown gene and AYS08_RS03810 and unknown gene and AYS08_RS07465 and (AYS08_RS06730 or WP_000482488.1) and (WP_000655375.1 or WP_001895970.1 or WP_000681507.1 or AYS08_RS05970 or AYS08_RS00985 or AYS08_RS06150) and unknown genes | -
pbiosynthesis: Protein biosynthesis | -> Protein biosynthesis | cytoplasm | - | (AYS08_RS05335 or WP_001223473.1) and AYS08_RS06725 and AYS08_RS05800 and AYS08_RS07050 and AYS08_RS02815 and AYS08_RS07095 and unknown gene and AYS08_RS07105 and AYS08_RS07065 and AYS08_RS07005 and AYS08_RS01295 and AYS08_RS01860 and AYS08_RS07035 and AYS08_RS07040 and AYS08_RS05805 and AYS08_RS06980 and AYS08_RS00125 and AYS08_RS06240 and AYS08_RS07080 and AYS08_RS07115 and AYS08_RS03325 and AYS08_RS06775 and AYS08_RS01025 and AYS08_RS05880 and AYS08_RS01975 and AYS08_RS06465 and AYS08_RS08040 and AYS08_RS02400 and AYS08_RS03060 and AYS08_RS07000 and AYS08_RS07100 and AYS08_RS02625 and AYS08_RS07070 and AYS08_RS00815 and AYS08_RS07090 and AYS08_RS07045 and AYS08_RS05120 and AYS08_RS06470 and AYS08_RS07110 and AYS08_RS00160 and AYS08_RS04105 and AYS08_RS05105 and AYS08_RS07075 and AYS08_RS04385 and AYS08_RS06430 and AYS08_RS07060 and AYS08_RS07055 and AYS08_RS01015 and AYS08_RS06210 and AYS08_RS06475 and AYS08_RS06500 and AYS08_RS00810 and AYS08_RS04650 and AYS08_RS06995 and (AYS08_RS03860 or WP_000561636.1) and AYS08_RS07905 and AYS08_RS06990 and AYS08_RS06735 and AYS08_RS07120 and AYS08_RS05045 and AYS08_RS03010 and unknown genes and AYS08_RS06710 and AYS08_RS03540 and AYS08_RS07030 and AYS08_RS00780 and AYS08_RS07085 and AYS08_RS06230 and AYS08_RS01855 and AYS08_RS06455 and AYS08_RS07025 and AYS08_RS01370 and AYS08_RS07735 and AYS08_RS02705 and AYS08_RS01030 and AYS08_RS06450 | -
rtranscription: RNA transcription | -> RNA transcription | cytoplasm | - | AYS08_RS03445 and AYS08_RS06985 and AYS08_RS03560 and AYS08_RS06460 and (AYS08_RS00835 or WP_000725887.1) and unknown genes and AYS08_RS07555 and AYS08_RS06215 and AYS08_RS06460 and unknown gene and (AYS08_RS07900 or WP_001112501.1) and unknown gene | -
Boundary reactions, cytoplasm, leaves the system: 4-Hydroxy-benzyl alcohol; 5-deoxyribose; 5-Methylthio-D-ribose; S-Adenosyl-4-methylthio-2-oxobutanoate; Sodium; Biotin; 5-Deoxyadenosine; L-homocysteine.
Boundary reactions, cytoplasm, both ways: 4,5-dihydroxy-2,3-pentanedione; Produced biomass; Sulfur.
Boundary reactions, extracellular, both ways: 7-Aminoclonazepam; chenodeoxycholate; Acetate; Acetoacetate; Adenine; Adenosylcobalamin; 2-Oxoglutarate; L-alanine; L-alanyl-L-aspartate; L-alanyl-L-glutamine; L-alanyl-L-glutamate; L-alanylglycine; L-alanyl-L-histidine; L-alanyl-L-leucine; L-alanyl-L-threonine; 7-Amino Nitrozepam; L-arginine; L-asparagine; L-aspartate; Biotin; Butyrate; benzoate; Benzamide; calcium(2+); L-cysteinylglycine; Chloramphenicol; Cholate; Chloride; Carbon dioxide; Co2+; Cu2+; L-cysteine; Clonazepam; laurate; glycochenodeoxycholate; Fe2+; Fe3+; Folate; Fumarate; D-Galactose; glycocholate; D-glucose; D-gluconate; L-glutamine; L-glutamate; Glycine; Glycyl-L-asparagine; Glycyl-L-aspartate; glycine betaine; Gly-Cys; Glycyl-L-glutamine; Glycyl-L-glutamate; Glycylleucine; Glycyl-L-methionine; Glycylphenylalanine; Glycylproline; Glycyl-L-tyrosine; proton; Water; Hydrogen sulfide; L-histidine; Hypoxanthine; L-isoleucine; potassium; L-lactate; L-leucine; L-lysine; L-malate; D-Methionine; L-methionine; L-methionyl-L-alanine; L-methionine-R-sulfoxide; L-Methionine Sulfoxide; magnesium; Mn2+; Menaquinone 8; Sodium; Nicotinamide; Nitrosochloramphenicol; Ammonium; nickel; Nitrite; Nitrazepam, Benzalin, Neozepam; O2; L-phenylalanine; Protoheme; hydrogenphosphate; Pimelate; (R)-Pantothenate; Diphosphate; L-proline; Putrescine; Pyridoxine; Pyruvate; Riboflavin; L-serine; sulfate; Spermidine; Succinate; Taurine; taurocholate; taurochenodeoxycholate; Thiamin; Thymidine; tetradecanoate (n-C14:0); Urea; L-valine; Zinc.

Genes: AYS08_RS03740, WP_001151017.1, AYS08_RS02750, AYS08_RS00450, WP_000601561.1, AYS08_RS05725, AYS08_RS03315, WP_001181967.1, AYS08_RS02755, AYS08_RS07840, AYS08_RS03810, AYS08_RS07465, AYS08_RS06730, WP_000482488.1, WP_000655375.1, WP_001895970.1, WP_000681507.1, AYS08_RS05970, AYS08_RS00985, AYS08_RS06150, AYS08_RS05335, WP_001223473.1, AYS08_RS06725, AYS08_RS05800, AYS08_RS07050, AYS08_RS02815, AYS08_RS07095, AYS08_RS07105, AYS08_RS07065, AYS08_RS07005, AYS08_RS01295, AYS08_RS01860, AYS08_RS07035, AYS08_RS07040, AYS08_RS05805, AYS08_RS06980, AYS08_RS00125, AYS08_RS06240, AYS08_RS07080, AYS08_RS07115, AYS08_RS03325, AYS08_RS06775, AYS08_RS01025, AYS08_RS05880, AYS08_RS01975, AYS08_RS06465, AYS08_RS08040, AYS08_RS02400, AYS08_RS03060, AYS08_RS07000, AYS08_RS07100, AYS08_RS02625, AYS08_RS07070, AYS08_RS00815, AYS08_RS07090, AYS08_RS07045, AYS08_RS05120, AYS08_RS06470, AYS08_RS07110, AYS08_RS00160, AYS08_RS04105, AYS08_RS05105, AYS08_RS07075, AYS08_RS04385, AYS08_RS06430, AYS08_RS07060, AYS08_RS07055, AYS08_RS01015, AYS08_RS06210, AYS08_RS06475, AYS08_RS06500, AYS08_RS00810, AYS08_RS04650, AYS08_RS06995, AYS08_RS03860, WP_000561636.1, AYS08_RS07905, AYS08_RS06990, AYS08_RS06735, AYS08_RS07120, AYS08_RS05045, AYS08_RS03010, AYS08_RS06710, AYS08_RS03540, AYS08_RS07030, AYS08_RS00780, AYS08_RS07085, AYS08_RS06230, AYS08_RS01855, AYS08_RS06455, AYS08_RS07025, AYS08_RS01370, AYS08_RS07735, AYS08_RS02705, AYS08_RS01030, AYS08_RS06450, AYS08_RS03445, AYS08_RS06985, AYS08_RS03560, AYS08_RS06460, AYS08_RS00835, WP_000725887.1, AYS08_RS07555, AYS08_RS06215, AYS08_RS07900, WP_001112501.1